TRANSPORT, EXTRACELLULAR in an organism or community that the file does not name (part 1 of 6)
Subsystem of AUG15_reduced_model_CF_ZeLa_P2_Bio148 (LewisLabUCSD/iCHO3K), a genome-scale metabolic model of an organism or community that the file does not name. It holds 873 reactions and 202 genes.

1. Transport of 12-Hydroperoxyeicosa-5, 8, 10, 14-Tetraenoate, by FATP (12HPETATP)
   atp c10h12n5o13p3 [cytosol] + h2o [cytosol] + 12(S)-HPETE [cytosol] => H+ [cytosol] + phosphate [cytosol] + adp c10h12n5o10p2 [cytosol] + 12(S)-HPETE [extracellular space]
   Genes: Slc27a1 or Slc27a4

2. 2-Hydroxyphenylacetate Proton Symport, Cytosol (2HYOXPLCte)
   H+ [cytosol] + 2-hydroxyphenylacetate [cytosol] <=> H+ [extracellular space] + 2-hydroxyphenylacetate [extracellular space]
   Genes: Slc16a7 or Slc16a1 or Slc16a3 or Slc16a8 or Slc16a14

3. 3,4-Dihydroxyphenylethyleneglycol transport (diffusion) (34DHOXPEGt)
   3,4-dihydroxyphenylethyleneglycol [cytosol] <=> 3,4-dihydroxyphenylethyleneglycol [extracellular space]

4. 3,4-Dihydroxy-L-phenylalanine transport (34DHPHEt)
   3,4-dihydroxy-l-phenylalanine; L-Dopa [extracellular space] <=> 3,4-dihydroxy-l-phenylalanine; L-Dopa [cytosol]
   Genes: Slc16a10

5. exit of hydroxy-proline across the basolateral surface of enterocytes (4HPROLTASCT1)
   trans 4 hydroxy l proline c5h9no3 [cytosol] + sodium [extracellular space] <=> sodium [cytosol] + trans 4 hydroxy l proline c5h9no3 [extracellular space]
   Genes: Slc1a4

6. 5-Methyltetrahydrofolate transport via receptor binding and protolysis (5MTHFt)
   5-methyltetrahydrofolate [extracellular space] <=> 5-methyltetrahydrofolate [cytosol]
   Genes: Folr1

7. 5-methyltetrahydrofolate transport via anion exchange (5MTHFt2)
   hydroxide ion ho [cytosol] + 5-methyltetrahydrofolate [extracellular space] <=> 5-methyltetrahydrofolate [cytosol] + hydroxide ion ho [extracellular space]
   Genes: Slc19a1

8. folate transport via anion exchange (FOLt2)
   hydroxide ion ho [cytosol] + folate [extracellular space] <=> hydroxide ion ho [extracellular space] + folate [cytosol]
   Genes: Slc19a1

9. Folate Transport by ABCa11 (FOLABCCte)
   atp c10h12n5o13p3 [cytosol] + h2o [cytosol] + folate [cytosol] => H+ [cytosol] + phosphate [cytosol] + adp c10h12n5o10p2 [cytosol] + folate [extracellular space]
   Genes: Abcc1 or Abcc2 or Abcb4 or Abcc4 or Abcc5 or Abcg2

10. Transport of 5-oxoprolinate (5OXPROt)
   2 sodium [extracellular space] + 5-oxoproline [extracellular space] <=> 5-oxoproline [cytosol] + 2 sodium [cytosol]

11. acetyl-coa transport (ACCOAgt)
   acetyl-coa [cytosol] <=> acetyl-coa [Golgi apparatus]
   Genes: Slc33a1

12. acetone transport via proton symport (ACETONEt2)
   H+ [extracellular space] + Acetone [extracellular space] <=> H+ [cytosol] + Acetone [cytosol]
   Genes: Slc16a1 or Slc16a3 or Slc16a7

13. adenine reversible transport, cytosol (ADEt)
   adenine [extracellular space] <=> adenine [cytosol]
   Genes: Slc29a2 or LOC100754792

14. adenosine facilated transport in cytosol (ADNt)
   adenosine [extracellular space] <=> adenosine [cytosol]
   Genes: Slc29a2 or LOC100754792

15. 1-Alkyl 2-Acylglycerol 3-Phosphocholine Transport (AK2LGCHOLABCt)
   atp c10h12n5o13p3 [cytosol] + h2o [cytosol] + 1-alkyl 2-lysoglycerol 3-phosphocholine [cytosol] => H+ [cytosol] + phosphate [cytosol] + adp c10h12n5o10p2 [cytosol] + 1-alkyl 2-lysoglycerol 3-phosphocholine [extracellular space]
   Genes: Abcb4 or Abca1 or Atp8b1 or Atp8b2 or Atp10a

16. fatty acid transport via diffusion (ARACHt)
   arachidic acid [extracellular space] <=> arachidic acid [cytosol]
   Genes: Slc27a1 or Slc27a4 or Cd36

17. L-ascorbate transport via proton symport (1:2 ascb/na ratio) (ASCBt5)
   l-ascorbate [extracellular space] + 2 sodium [extracellular space] <=> l-ascorbate [cytosol] + 2 sodium [cytosol]
   Genes: Slc23a1 or Slc23a2 or LOC100762656

18. diffusion of aspartate into blood (ASPte)
   l-aspartate(1-) [cytosol] <=> l-aspartate(1-) [extracellular space]

19. B-alanine secretion via secretory vesicle (ATP driven) (BALAVECSEC)
   atp c10h12n5o13p3 [cytosol] + h2o [cytosol] + 3 beta-alanine [cytosol] => H+ [cytosol] + phosphate [cytosol] + adp c10h12n5o10p2 [cytosol] + 3 beta-alanine [extracellular space]
   Genes: Slc32a1

20. BiGGEx09
   hyaluronan [extracellular space] => hyaluronan [cytosol]

21. bilirubin beta-diglucuronide transport MDR (BILDGLCURte)
   atp c10h12n5o13p3 [cytosol] + h2o [cytosol] + bilirubin beta-diglucuronide [cytosol] => H+ [cytosol] + phosphate [cytosol] + adp c10h12n5o10p2 [cytosol] + bilirubin beta-diglucuronide [extracellular space]
   Genes: Abcc1 or Abcc2 or Abcc3

22. Biotin reversible transport via proton symport (BTNt2)
   H+ [extracellular space] + biotin [extracellular space] <=> H+ [cytosol] + biotin [cytosol]
   Genes: Slc16a1

23. Biotin transport via sodium symport (BTNt3i)
   atp c10h12n5o13p3 [cytosol] + h2o [cytosol] + 2 sodium [extracellular space] + biotin [extracellular space] => H+ [cytosol] + phosphate [cytosol] + adp c10h12n5o10p2 [cytosol] + 2 sodium [cytosol] + biotin [cytosol]
   Genes: Slc5a6

24. cAMP transport (ATP-dependent) (CAMPt)
   atp c10h12n5o13p3 [cytosol] + h2o [cytosol] + camp c10h11n5o6p [cytosol] => H+ [cytosol] + phosphate [cytosol] + adp c10h12n5o10p2 [cytosol] + camp c10h11n5o6p [extracellular space]
   Genes: Abcc4 or Abcc5

25. Transport (ATP-Dependent) into Extracellular Space (CE1447te)
   atp c10h12n5o13p3 [cytosol] + h2o [cytosol] + 11-Dehydro-thromboxane B2 [cytosol] => H+ [cytosol] + phosphate [cytosol] + adp c10h12n5o10p2 [cytosol] + 11-Dehydro-thromboxane B2 [extracellular space]
   Genes: Abcc4 or Abcc1

26. Transport of 11-Cis-Eicosenoate, Active (CE2510ABCt)
   atp c10h12n5o13p3 [cytosol] + h2o [cytosol] + 11-cis-eicosenoate [extracellular space] => H+ [cytosol] + phosphate [cytosol] + adp c10h12n5o10p2 [cytosol] + 11-cis-eicosenoate [cytosol]
   Genes: Slc27a1 or Slc27a2 or Slc27a3 or Slc27a4 or Slc27a5 or Slc27a6

27. HMR 0292 (HMR_0292)
   11-cis-eicosenoate [extracellular space] <=> 11-cis-eicosenoate [cytosol]
   Genes: Slc27a6 or Fabp3 or Slc27a1 or Cd36 or Slc27a3 or LOC100754451 or Fabp1 or Fabp7 or Fabp5 or Slc27a4 or Fabp6 or Fabp4 or Fabp12 or Fabp9

28. Transport by Ent1/Ent2 into Extracellular Space (CE2705t)
   7,8-dihydrobiopterin [extracellular space] <=> 7,8-dihydrobiopterin [cytosol]
   Genes: Slc29a2 or LOC100754792

29. Transport of 5-S-Glutathionyl-Dopamine (CE5025t)
   atp c10h12n5o13p3 [cytosol] + h2o [cytosol] + 5-s-glutathionyl-dopamine [cytosol] => H+ [cytosol] + phosphate [cytosol] + adp c10h12n5o10p2 [cytosol] + 5-s-glutathionyl-dopamine [extracellular space]
   Genes: Ralbp1 or Abcc1

30. Transport of 5-S-Glutathionyl-L-Dopa (CE5026t)
   atp c10h12n5o13p3 [cytosol] + h2o [cytosol] + 5-s-glutathionyl-l-dopa [cytosol] => H+ [cytosol] + phosphate [cytosol] + adp c10h12n5o10p2 [cytosol] + 5-s-glutathionyl-l-dopa [extracellular space]
   Genes: Ralbp1 or Abcc1

31. Transport (ATP-Dependent) into Extracellular Space (CE7090te)
   atp c10h12n5o13p3 [cytosol] + h2o [cytosol] + 18r-hepe [cytosol] => H+ [cytosol] + phosphate [cytosol] + adp c10h12n5o10p2 [cytosol] + 18r-hydroxy-5z,8z,11z,14z,16e-eicosapentaenoic acid [extracellular space]
   Genes: Abcc4 or Abcc1

32. cGMP transport (ATP-dependent) (CGMPt)
   atp c10h12n5o13p3 [cytosol] + h2o [cytosol] + 3',5'-cyclic gmp [cytosol] => H+ [cytosol] + phosphate [cytosol] + adp c10h12n5o10p2 [cytosol] + 3',5'-cyclic gmp [extracellular space]
   Genes: Abcc4 or Abcc5

33. ABC bile acid transporter (CHOLATEt3)
   atp c10h12n5o13p3 [cytosol] + h2o [cytosol] + cholate c [cytosol] => H+ [cytosol] + phosphate [cytosol] + adp c10h12n5o10p2 [cytosol] + cholate c [extracellular space]
   Genes: Abcc3 or Abcb11

34. hydrolysis of cholesterol ester by cholesterol esterase (CHOLESTle), EC 3.1.1.13
   h2o + cholesterol ester => H+ + chsterol c + rtotal c  (extracellular space)
   Genes: Lipa

35. Choline uniport (CHOLtu)
   H+ [cytosol] + choline c5h14no [extracellular space] <=> H+ [extracellular space] + choline c5h14no [cytosol]
   Genes: Slc22a2 or Slc44a2

36. citrate transport via sodium symport (CITt4_2)
   2 sodium [extracellular space] + citrate [extracellular space] <=> citrate [cytosol] + 2 sodium [cytosol]
   Genes: Slc13a2

37. CO2 transporter via diffusion (CO2t)
   co2 [extracellular space] <=> co2 [cytosol]
   Genes: Aqp1

38. CO transporter via diffusion (COt)
   carbon monoxide [cytosol] <=> carbon monoxide [extracellular space]

39. chondroitin sulfate A transport, golgi to extracellular (CSPG_At)
   chondroitin sulfate a (galnac4s-glca) proteoglycan [Golgi apparatus] => chondroitin sulfate a (galnac4s-glca) proteoglycan [extracellular space]

40. chondroitin sulfate B transport, golgi to extracellular (CSPG_Bt)
   chondroitin sulfate b / dermatan sulfate (idoa2s-galnac4s) proteoglycan [Golgi apparatus] => chondroitin sulfate b / dermatan sulfate (idoa2s-galnac4s) proteoglycan [extracellular space]

41. chondroitin sulfate C transport, golgi to extracellular (CSPG_Ct)
   chondroitin sulfate c (galnac6s-glca) proteoglycan [Golgi apparatus] => chondroitin sulfate c (galnac6s-glca) proteoglycan [extracellular space]

42. chondroitin sulfate D transport, golgi to extracellular (CSPG_Dt)
   chondroitin sulfate d (glcnac6s-glca2s) proteoglycan [Golgi apparatus] => chondroitin sulfate d (glcnac6s-glca2s) proteoglycan [extracellular space]

43. chondroitin sulfate E transport, golgi to extracellular (CSPG_Et)
   chondroitin sulfate e (galnac4,6dis-glca) proteoglycan [Golgi apparatus] => chondroitin sulfate e (galnac4,6dis-glca) proteoglycan [extracellular space]

44. cytidine facilated transport in cytosol (CYTDt)
   cytidine [extracellular space] <=> cytidine [cytosol]
   Genes: Slc29a2 or LOC100754792

45. cytidine transport (1:2 Na/cytd cotransport) (CYTDt5)
   2 sodium [extracellular space] + cytidine [extracellular space] => 2 sodium [cytosol] + cytidine [cytosol]
   Genes: LOC100758335

46. deoxyadenosine transport via diffusion (DADNt4)
   deoxyadenosine [extracellular space] <=> deoxyadenosine [cytosol]
   Genes: Slc29a2

47. dehydroascorbate transport (uniport) (DHAAt1r)
   dehydroascorbate [extracellular space] <=> dehydroascorbate [cytosol]
   Genes: LOC100770570 or Slc2a1

48. deoxyinosine transport via diffusion (DINt)
   deoxyinosine [extracellular space] <=> deoxyinosine [cytosol]
   Genes: Slc29a2

49. D-lactate transport via proton symport (D_LACt2)
   H+ [extracellular space] + (r)-lactate [extracellular space] <=> H+ [cytosol] + (r)-lactate [cytosol]
   Genes: Slc16a7 or Slc16a8 or Slc16a1 or Slc16a3

50. fatty acid transport via diffusion (DOCO13ACtr)
   13z)-13-docosenoic acid [extracellular space] <=> 13z)-13-docosenoic acid [cytosol]
   Genes: Slc27a1 or Slc27a2 or Slc27a3 or Slc27a4 or Slc27a5 or Slc27a6

51. Dopamine 3-O-Glucuronide Transport (DOPA3GLCURt)
   atp c10h12n5o13p3 [cytosol] + h2o [cytosol] + dopamine-3-o-glucuronide [cytosol] => H+ [cytosol] + phosphate [cytosol] + adp c10h12n5o10p2 [cytosol] + dopamine-3-o-glucuronide [extracellular space]
   Genes: Abcc1 or Abcc10

52. Dopamine 4-O-Glucuronide Transport (DOPA4GLCURt)
   atp c10h12n5o13p3 [cytosol] + h2o [cytosol] + dopamine-4-o-glucuronide [cytosol] => H+ [cytosol] + phosphate [cytosol] + adp c10h12n5o10p2 [cytosol] + dopamine-4-o-glucuronide [extracellular space]
   Genes: Abcc1 or Abcc10

53. EDRxns036
   (5z,9e,14z)-(8xi,11r,12s)-11,12-epoxy-8-hydroxyicosa-5,9,14-trienoate [cytosol] <=> (5z,9e,14z)-(8xi,11r,12s)-11,12-epoxy-8-hydroxyicosa-5,9,14-trienoate [extracellular space]
   Genes: Slc27a1

54. Estrone-Sulphate Transport by ABCa8 (ESTRSABCtc)
   atp c10h12n5o13p3 [cytosol] + h2o [cytosol] + estrone 3-sulfate [extracellular space] => H+ [cytosol] + phosphate [cytosol] + adp c10h12n5o10p2 [cytosol] + estrone 3-sulfate [cytosol]
   Genes: LOC100773221

55. estrone 3-sulfate transport via bicarbonate countertransport (ESTRONESt)
   bicarbonate [cytosol] + estrone 3-sulfate [extracellular space] <=> bicarbonate [extracellular space] + estrone 3-sulfate [cytosol]
   Genes: LOC100771487 or Slco1b3 or LOC100771780 or Slco4c1 or Slco2b1 or Slco1c1 or Slco3a1 or Slco4a1

56. Cholic acid 3-sulfate transport via bicarbonate countertransport (CA3St)
   bicarbonate [cytosol] + cholic acid 3-sulfate [extracellular space] <=> bicarbonate [extracellular space] + cholic acid 3-sulfate [cytosol]
   Genes: Slco1b3

57. Cholic acid 3-sulfate ABC bile acid transporter (CA3Sabc)
   atp c10h12n5o13p3 [cytosol] + h2o [cytosol] + cholic acid 3-sulfate [cytosol] => H+ [cytosol] + phosphate [cytosol] + adp c10h12n5o10p2 [cytosol] + cholic acid 3-sulfate [extracellular space]
   Genes: Abcc3 or Abcc4 or Abcc2 or Abcg2

58. Deoxycholic acid 3-sulfate transport via bicarbonate countertransport (DCA3St)
   bicarbonate [cytosol] + deoxycholic acid 3-sulfate [extracellular space] <=> bicarbonate [extracellular space] + deoxycholic acid 3-sulfate [cytosol]
   Genes: Slco1b3

59. Deoxycholic acid 3-sulfate ABC bile acid transporter (DCA3Sabc)
   atp c10h12n5o13p3 [cytosol] + h2o [cytosol] + deoxycholic acid 3-sulfate [cytosol] => H+ [cytosol] + phosphate [cytosol] + adp c10h12n5o10p2 [cytosol] + deoxycholic acid 3-sulfate [extracellular space]
   Genes: Abcc3 or Abcc4 or Abcc2 or Abcg2

60. estradiol glucuronide transport via bicarbonate countertransport (ESTRADIOLGLCt)
   bicarbonate [cytosol] + 17beta-estradiol 3-glucosiduronic acid [extracellular space] <=> bicarbonate [extracellular space] + 17beta-estradiol 3-glucosiduronic acid [cytosol]
   Genes: Slco1b3 or Slco4a1 or Slco1c1

61. 17-beta-D-glucuronide transport (ATP-dependent) (ESTRADIOLGLCt2)
   atp c10h12n5o13p3 [cytosol] + h2o [cytosol] + 17beta-estradiol 3-glucosiduronic acid [cytosol] => H+ [cytosol] + phosphate [cytosol] + adp c10h12n5o10p2 [cytosol] + 17beta-estradiol 3-glucosiduronic acid [extracellular space]
   Genes: Abcc4 or Abcc1 or Abcc2 or Abcc3

62. Glycocholic acid 3-sulfate transport via bicarbonate countertransport (GCA3St)
   bicarbonate [cytosol] + glycocholic acid 3-sulfate [extracellular space] <=> bicarbonate [extracellular space] + glycocholic acid 3-sulfate [cytosol]
   Genes: Slco1b3

63. Glycocholic acid 3-sulfate ABC bile acid transporter (GCA3Sabc)
   atp c10h12n5o13p3 [cytosol] + h2o [cytosol] + glycocholic acid 3-sulfate [cytosol] => H+ [cytosol] + phosphate [cytosol] + adp c10h12n5o10p2 [cytosol] + glycocholic acid 3-sulfate [extracellular space]
   Genes: Abcc3 or Abcc4 or Abcc2 or Abcg2

64. Glycochenodeoxycholic acid 3-sulfate via bicarbonate countertransport (GCDCA3St)
   bicarbonate [cytosol] + glycochenodeoxycholic acid 3-sulfate [extracellular space] <=> bicarbonate [extracellular space] + glycochenodeoxycholic acid 3-sulfate [cytosol]
   Genes: Slco1b3

65. Glycochenodeoxycholic acid 3-sulfate ABC bile acid transporter (GCDCA3Sabc)
   atp c10h12n5o13p3 [cytosol] + h2o [cytosol] + glycochenodeoxycholic acid 3-sulfate [cytosol] => H+ [cytosol] + phosphate [cytosol] + adp c10h12n5o10p2 [cytosol] + glycochenodeoxycholic acid 3-sulfate [extracellular space]
   Genes: Abcc3 or Abcc4 or Abcc2 or Abcg2

66. Glycodeoxycholic acid 3-sulfate via bicarbonate countertransport (GDCA3St)
   bicarbonate [cytosol] + glycodeoxycholic acid 3-sulfate [extracellular space] <=> bicarbonate [extracellular space] + glycodeoxycholic acid 3-sulfate [cytosol]
   Genes: Slco1b3

67. Glycodeoxycholic acid 3-sulfate ABC bile acid transporter (GDCA3Sabc)
   atp c10h12n5o13p3 [cytosol] + h2o [cytosol] + glycodeoxycholic acid 3-sulfate [cytosol] => H+ [cytosol] + phosphate [cytosol] + adp c10h12n5o10p2 [cytosol] + glycodeoxycholic acid 3-sulfate [extracellular space]
   Genes: Abcc3 or Abcc4 or Abcc2 or Abcg2

68. Glycoursodeoxycholic acid 3-sulfate via bicarbonate countertransport (GUDCA3St)
   bicarbonate [cytosol] + glycoursodeoxycholic acid 3-sulfate [extracellular space] <=> bicarbonate [extracellular space] + glycoursodeoxycholic acid 3-sulfate [cytosol]
   Genes: Slco1b3

69. Glycoursodeoxycholic acid 3-sulfate ABC bile acid transporter (GUDCA3Sabc)
   atp c10h12n5o13p3 [cytosol] + h2o [cytosol] + glycoursodeoxycholic acid 3-sulfate [cytosol] => H+ [cytosol] + phosphate [cytosol] + adp c10h12n5o10p2 [cytosol] + glycoursodeoxycholic acid 3-sulfate [extracellular space]
   Genes: Abcc3 or Abcc4 or Abcc2 or Abcg2

70. bicarbonate transport (Na/HCO3 cotransport) (HCO3_NAt)
   bicarbonate [extracellular space] + sodium [extracellular space] <=> bicarbonate [cytosol] + sodium [cytosol]
   Genes: Slc4a7 or Slc4a10

71. Lithocholic acid 3-sulfate transport via bicarbonate countertransport (LCA3St)
   bicarbonate [cytosol] + lithocholic acid 3-sulfate [extracellular space] <=> bicarbonate [extracellular space] + lithocholic acid 3-sulfate [cytosol]
   Genes: Slco1b3

72. prostaglandin transport via bicarbonate countertransport (PROSTGE1t)
   bicarbonate [cytosol] + prostaglandin e1 [extracellular space] <=> bicarbonate [extracellular space] + prostaglandin e1 [cytosol]
   Genes: Slco3a1 or Slco2a1

73. prostaglandin transport via bicarbonate countertransport (PROSTGE2t)
   bicarbonate [cytosol] + prostaglandin e2 [extracellular space] <=> bicarbonate [extracellular space] + prostaglandin e2 [cytosol]
   Genes: LOC100771487 or LOC100771780 or Slco1b3 or Slco4a1 or Slco2b1 or Slco3a1 or Slco2a1

74. Taurocholic acid 3-sulfate transport via bicarbonate countertransport (TCA3St)
   bicarbonate [cytosol] + taurocholic acid 3-sulfate [extracellular space] <=> bicarbonate [extracellular space] + taurocholic acid 3-sulfate [cytosol]
   Genes: Slco1b3

75. Taurochenodeoxycholic acid 3-sulfate transport via bicarbonate countertransport (TCDCA3St)
   bicarbonate [cytosol] + taurochenodeoxycholic acid 3-sulfate [extracellular space] <=> bicarbonate [extracellular space] + taurochenodeoxycholic acid 3-sulfate [cytosol]
   Genes: Slco1b3

76. taurocholate transport via bicarbonate countertransport (TCHOLAt)
   bicarbonate [cytosol] + taurocholic acid c26h45no7s [extracellular space] <=> bicarbonate [extracellular space] + taurocholic acid c26h45no7s [cytosol]
   Genes: LOC100771487 or LOC100771780 or Slco1b3 or Slco2b1 or Slco4a1

77. Taurodeoxycholic acid 3-sulfate transport via bicarbonate countertransport (TDCA3St)
   bicarbonate [cytosol] + taurodeoxycholic acid 3-sulfate [extracellular space] <=> bicarbonate [extracellular space] + taurodeoxycholic acid 3-sulfate [cytosol]
   Genes: Slco1b3

78. T4 transport via bicarbonate countertransport (THYOXt)
   bicarbonate [cytosol] + l-thyroxine [extracellular space] <=> bicarbonate [extracellular space] + l-thyroxine [cytosol]
   Genes: LOC100771487 or LOC100771780 or Slco1b3 or Slco1c1 or Slco2b1 or Slco4a1

79. T3 transport via bicarbonate countertransport (TRIODTHYt)
   bicarbonate [cytosol] + triiodothyronine [extracellular space] <=> bicarbonate [extracellular space] + triiodothyronine [cytosol]
   Genes: LOC100771487 or LOC100771780 or Slco1b3 or Slco4a1 or Slco4c1 or Slco1c1

80. Tauroursodeoxycholic acid 3-sulfate transport via bicarbonate countertransport (TUDCA3St)
   bicarbonate [cytosol] + tauroursodeoxycholic acid 3-sulfate [extracellular space] <=> bicarbonate [extracellular space] + tauroursodeoxycholic acid 3-sulfate [cytosol]
   Genes: Slco1b3

81. Ursodeoxycholic acid 3-sulfate transport via bicarbonate countertransport (UDCA3St)
   bicarbonate [cytosol] + ursodeoxycholic acid 3-sulfate [extracellular space] <=> bicarbonate [extracellular space] + ursodeoxycholic acid 3-sulfate [cytosol]
   Genes: Slco1b3

82. Resistance-Nodulation-Cell Division (RND) TCDB:2.A.60.1.14 (r2175)
   bicarbonate [cytosol] + ursodeoxycholate [extracellular space] + glutathionyl-leuc4 [cytosol] <=> bicarbonate [extracellular space] + ursodeoxycholate [cytosol] + glutathionyl-leuc4 [extracellular space]
   Genes: LOC100771780

83. Transport of Bile Acid, Ursodeoxycholate, Active Transport (HC02194te)
   atp c10h12n5o13p3 [cytosol] + h2o [cytosol] + ursodeoxycholate [cytosol] => H+ [cytosol] + phosphate [cytosol] + adp c10h12n5o10p2 [cytosol] + ursodeoxycholate [extracellular space]
   Genes: Abcc3 or Abcb11 or Abcc2 or Abcc4

84. Ursodeoxycholic acid transport via sodium cotransport (UDCHOLt2)
   2 sodium [extracellular space] + ursodeoxycholate [extracellular space] => 2 sodium [cytosol] + ursodeoxycholate [cytosol]
   Genes: Slc10a1 or Slc10a2

85. Resistance-Nodulation-Cell Division (RND) TCDB:2.A.60.1.14 (r2176)
   bicarbonate [cytosol] + ursodeoxycholate [extracellular space] + s-glutathionyl-2-4-dinitrobenzene [cytosol] <=> bicarbonate [extracellular space] + ursodeoxycholate [cytosol] + s-glutathionyl-2-4-dinitrobenzene [extracellular space]
   Genes: LOC100771780

86. Resistance-Nodulation-Cell Division (RND) TCDB:2.A.60.1.14 (r2177)
   bicarbonate [cytosol] + ursodeoxycholate [extracellular space] + s-glutathionyl-ethacrynic-acid [cytosol] <=> bicarbonate [extracellular space] + ursodeoxycholate [cytosol] + s-glutathionyl-ethacrynic-acid [extracellular space]
   Genes: LOC100771780

87. Ursodeoxycholic acid 3-sulfate ABC bile acid transporter (UDCA3Sabc)
   atp c10h12n5o13p3 [cytosol] + h2o [cytosol] + ursodeoxycholic acid 3-sulfate [cytosol] => H+ [cytosol] + phosphate [cytosol] + adp c10h12n5o10p2 [cytosol] + ursodeoxycholic acid 3-sulfate [extracellular space]
   Genes: Abcc3 or Abcc4 or Abcc2 or Abcg2

88. Tauroursodeoxycholic acid 3-sulfate ABC bile acid transporter (TUDCA3Sabc)
   atp c10h12n5o13p3 [cytosol] + h2o [cytosol] + tauroursodeoxycholic acid 3-sulfate [cytosol] => H+ [cytosol] + phosphate [cytosol] + adp c10h12n5o10p2 [cytosol] + tauroursodeoxycholic acid 3-sulfate [extracellular space]
   Genes: Abcc3 or Abcc4 or Abcc2 or Abcg2

89. Organic anion transporter 5 Utilized transport (TRIODTHYt2)
   triiodothyronine [extracellular space] <=> triiodothyronine [cytosol]
   Genes: LOC100758921 or Slc16a2

90. T4 transport via facilitated diffusion (THYOXt2)
   l-thyroxine [extracellular space] <=> l-thyroxine [cytosol]
   Genes: Slc16a2

91. Taurodeoxycholic acid 3-sulfate ABC bile acid transporter (TDCA3Sabc)
   atp c10h12n5o13p3 [cytosol] + h2o [cytosol] + taurodeoxycholic acid 3-sulfate [cytosol] => H+ [cytosol] + phosphate [cytosol] + adp c10h12n5o10p2 [cytosol] + taurodeoxycholic acid 3-sulfate [extracellular space]
   Genes: Abcc3 or Abcc4 or Abcc2 or Abcg2

92. Taurochenodeoxycholic acid 3-sulfate ABC bile acid transporter (TCDCA3Sabc)
   atp c10h12n5o13p3 [cytosol] + h2o [cytosol] + taurochenodeoxycholic acid 3-sulfate [cytosol] => H+ [cytosol] + phosphate [cytosol] + adp c10h12n5o10p2 [cytosol] + taurochenodeoxycholic acid 3-sulfate [extracellular space]
   Genes: Abcc3 or Abcc4 or Abcc2 or Abcg2

93. Taurocholic acid 3-sulfate ABC bile acid transporter (TCA3Sabc)
   atp c10h12n5o13p3 [cytosol] + h2o [cytosol] + taurocholic acid 3-sulfate [cytosol] => H+ [cytosol] + phosphate [cytosol] + adp c10h12n5o10p2 [cytosol] + taurocholic acid 3-sulfate [extracellular space]
   Genes: Abcc3 or Abcc4 or Abcc2 or Abcg2

94. prostaglandine E2 transport (ATP-dependent) (PROSTGE2t3)
   atp c10h12n5o13p3 [cytosol] + h2o [cytosol] + prostaglandin e2 [cytosol] => H+ [cytosol] + phosphate [cytosol] + adp c10h12n5o10p2 [cytosol] + prostaglandin e2 [extracellular space]
   Genes: Abcc4

95. prostaglandine E1 transport (ATP-dependent) (PROSTGE1t3)
   atp c10h12n5o13p3 [cytosol] + h2o [cytosol] + prostaglandin e1 [cytosol] => H+ [cytosol] + phosphate [cytosol] + adp c10h12n5o10p2 [cytosol] + prostaglandin e1 [extracellular space]
   Genes: Abcc4

96. Lithocholic acid 3-sulfate ABC bile acid transporter (LCA3Sabc)
   atp c10h12n5o13p3 [cytosol] + h2o [cytosol] + lithocholic acid 3-sulfate [cytosol] => H+ [cytosol] + phosphate [cytosol] + adp c10h12n5o10p2 [cytosol] + lithocholic acid 3-sulfate [extracellular space]
   Genes: Abcc3 or Abcc4 or Abcc2 or Abcg2

97. sulfate transport via bicarbonate countertransport (SO4HCOtex)
   2 bicarbonate [cytosol] + sulfate [extracellular space] => sulfate [cytosol] + 2 bicarbonate [extracellular space]
   Genes: Slc26a7 or Slc26a9 or Slc26a2 or Slc26a8 or Slc26a11 or Slc26a1 or Slc26a3 or Slc26a6

98. ethanol reversible transport (ETOHt)
   ethanol [extracellular space] <=> ethanol [cytosol]

99. fatty acid electroneutral transport (FATP1t)
   sodium [cytosol] + hexadecanoate (n-c16:0) [cytosol] <=> sodium [extracellular space] + hexadecanoate (n-c16:0) [extracellular space]
   Genes: Slc27a3 or Slc27a4 or Slc27a1 or Slc27a2 or Slc27a5 or Slc27a6

100. fatty acid electroneutral transport (FATP2t)
   sodium [cytosol] + octadecenoate (n-c18:1) [cytosol] <=> sodium [extracellular space] + octadecenoate (n-c18:1) [extracellular space]
   Genes: Slc27a3 or Slc27a4 or Slc27a1 or Slc27a2 or Slc27a5 or Slc27a6

101. fatty acid electroneutral transport (FATP3t)
   sodium [cytosol] + octadecanoate (n-c18:0) [cytosol] <=> sodium [extracellular space] + octadecanoate (n-c18:0) [extracellular space]
   Genes: Slc27a3 or Slc27a4 or Slc27a1 or Slc27a2 or Slc27a5 or Slc27a6

102. fatty acid electroneutral transport (FATP6t)
   sodium [cytosol] + adrenic acid [cytosol] <=> sodium [extracellular space] + adrenic acid [extracellular space]
   Genes: Slc27a3 or Slc27a4 or Slc27a1 or Slc27a2 or Slc27a5 or Slc27a6

103. fatty acid electroneutral transport (FATP7t)
   sodium [cytosol] + cervonic acid, c22:6 n-3 [cytosol] <=> sodium [extracellular space] + cervonic acid, c22:6 n-3 [extracellular space]
   Genes: Slc27a3 or Slc27a4 or Slc27a1 or Slc27a2 or Slc27a5 or Slc27a6

104. fatty acid electroneutral transport (FATP8t)
   sodium [cytosol] + lignoceric acid [cytosol] <=> sodium [extracellular space] + lignoceric acid [extracellular space]
   Genes: Slc27a3 or Slc27a4 or Slc27a1 or Slc27a2 or Slc27a5 or Slc27a6

105. Lignocerate Transport by FATP (LGNCFATPtc)
   atp c10h12n5o13p3 [cytosol] + CoA [cytosol] + lignoceric acid [extracellular space] => amp c10h12n5o7p [cytosol] + diphosphate [cytosol] + Lignoceroyl coenzyme A [cytosol]
   Genes: Slc27a1 or Slc27a2

106. uptake of food iron by DMT1 transporter (FE2DMT1)
   H+ [extracellular space] + iron (fe2+) [extracellular space] => H+ [cytosol] + iron (fe2+) [cytosol]
   Genes: Slc11a2

107. transport of ferrous iron into blood (FE3MTP1)
   iron (fe3+) [cytosol] => iron (fe3+) [extracellular space]
   Genes: Slc40a1

108. FMNALKPle
   h2o + fmn c17h19n4o9p => phosphate + riboflavin c17h20n4o6  (extracellular space)
   Genes: Acp1 or LOC100751774

109. riboflavin transport (ATP dependent) (RIBFLVt3)
   atp c10h12n5o13p3 [cytosol] + h2o [cytosol] + riboflavin c17h20n4o6 [extracellular space] => H+ [cytosol] + phosphate [cytosol] + adp c10h12n5o10p2 [cytosol] + riboflavin c17h20n4o6 [cytosol]
   Genes: Slc52a3

110. riboflavin transport inout via proton symport (RIBFLVt6)
   H+ [extracellular space] + riboflavin c17h20n4o6 [extracellular space] => H+ [cytosol] + riboflavin c17h20n4o6 [cytosol]
   Genes: Slc52a2 or Slc52a3

111. blood group intracellular transport (GALFUCGALACGLCGAL14ACGLCGALGLUSIDEte)
   (gal)4 (glc)1 (glcnac)2 (lfuc)1 (cer)1 (14) [extracellular space] <=> (gal)4 (glc)1 (glcnac)2 (lfuc)1 (cer)1 (14) [cytosol]

112. galactose transport (uniport) (GALt1r)
   d-galactose [extracellular space] <=> d-galactose [cytosol]
   Genes: Slc2a1 or Slc2a2 or LOC100770570 or Slc2a8 or Slc2a10

113. Transport of Galactitol (GALTt)
   galactitol [cytosol] <=> galactitol [extracellular space]

114. glucose transport (uniport), cytosolic (GLCt1r)
   d-glucose [extracellular space] => d-glucose [cytosol]
   Genes: Slc2a1 or Slc2a2 or LOC100770570 or Slc2a4 or Slc2a6 or LOC100773299 or Slc2a8 or Slc2a9 or Slc2a10 or Slc2a12

115. glucose transport in via proton symport, cytosolic (GLCt2r)
   H+ [extracellular space] + d-glucose [extracellular space] <=> H+ [cytosol] + d-glucose [cytosol]
   Genes: LOC100750542

116. L-glycerate export (GLYC_St)
   (s)-glycerate [cytosol] => (s)-glycerate [extracellular space]

117. gq1b hs transport (GQ1Bte)
   gq1b [cytosol] <=> gq1b [extracellular space]

118. guanosine facilated transport in cytosol (GSNt)
   guanosine [extracellular space] <=> guanosine [cytosol]
   Genes: Slc29a2 or LOC100754792

119. guanosine transport in via sodium symport (GSNt4)
   sodium [extracellular space] + guanosine [extracellular space] <=> sodium [cytosol] + guanosine [cytosol]
   Genes: Slc28a2

120. Guanine transport (GUAt)
   guanine [extracellular space] <=> guanine [cytosol]
   Genes: Slc29a2 or LOC100754792

121. HMR 0261 (HMR_0261)
   atp c10h12n5o13p3 [cytosol] + h2o [cytosol] + vaccenic acid [cytosol] => H+ [cytosol] + phosphate [cytosol] + adp c10h12n5o10p2 [cytosol] + vaccenic acid [extracellular space]
   Genes: Abca1

122. HMR 0317 (HMR_0317)
   atp c10h12n5o13p3 [cytosol] + h2o [cytosol] + behenate, docosanoate [cytosol] => H+ [cytosol] + phosphate [cytosol] + adp c10h12n5o10p2 [cytosol] + behenate, docosanoate [extracellular space]
   Genes: Abca1

123. HMR 0415 (HMR_0415)
   atp c10h12n5o13p3 [cytosol] + h2o [cytosol] + adrenic acid [cytosol] => H+ [cytosol] + phosphate [cytosol] + adp c10h12n5o10p2 [cytosol] + adrenic acid [extracellular space]
   Genes: Abca1

124. HMR 0770 (HMR_0770)
   d-glucosyl-n-acylsphingosine [cytosol] <=> d-glucosyl-n-acylsphingosine [extracellular space]
   Genes: Gltp

125. Endocytosis of Glucosylceramide (GLUSIDEtl)
   h2o [lysosome] + ATP [lysosome] + d-glucosyl-n-acylsphingosine [extracellular space] => H+ [lysosome] + ADP [lysosome] + phosphate [lysosome] + d-glucosyl-n-acylsphingosine [lysosome]

126. HMR 1897 (HMR_1897)
   h2o [endoplasmic reticulum] + atp c10h12n5o13p3 [endoplasmic reticulum] + bilirubin monoglucuronide [endoplasmic reticulum] => H+ [endoplasmic reticulum] + adp c10h12n5o10p2 [endoplasmic reticulum] + phosphate [endoplasmic reticulum] + bilirubin monoglucuronide [extracellular space]
   Genes: Abcc2 or Abcc1

127. Glycoside-Pentoside-Hexuronide (GPH):Cation Symporter TCDB:2.A.28.1.1 (GPHCTS1)
   2 sodium [extracellular space] + bilirubin monoglucuronide [extracellular space] => 2 sodium [cytosol] + bilirubin monoglucuronide [cytosol]

128. ATP-binding Cassette (ABC) TCDB:3.A.1.208.2 (BILGLCURte)
   atp c10h12n5o13p3 [cytosol] + h2o [cytosol] + bilirubin monoglucuronide [cytosol] => H+ [cytosol] + phosphate [cytosol] + adp c10h12n5o10p2 [cytosol] + bilirubin monoglucuronide [extracellular space]
   Genes: Abcc2 or Abcc1

129. HMR 9621 (HMR_9621)
   sodium [extracellular space] + Taurolithocholic acid 3-sulfate [extracellular space] => sodium [cytosol] + Taurolithocholic acid 3-sulfate [cytosol]
   Genes: Slc10a6

130. heparan sulfate transport, golgi to extracellular (HSPGt)
   heparan sulfate proteoglycan [Golgi apparatus] => heparan sulfate proteoglycan [extracellular space]

131. Hypoxanthine transport (HYXNt)
   hypoxanthine [extracellular space] <=> hypoxanthine [cytosol]
   Genes: Slc29a2 or LOC100754792

132. L-iduronate transport, extracellular (IDOURte)
   l-iduronate [extracellular space] <=> l-iduronate [cytosol]

133. Inosine transport (diffusion) (INSt)
   inosine [extracellular space] <=> inosine [cytosol]
   Genes: Slc29a2 or LOC100754792

134. keratan sulfate II (core2) transport, golgi to extracellular (KSII_CORE2t)
   keratan sulfate ii (core 2-linked) [Golgi apparatus] => keratan sulfate ii (core 2-linked) [extracellular space]

135. keratan sulfate II (core4) transport, golgi to extracellular (KSII_CORE4t)
   keratan sulfate ii (core 4-linked) [Golgi apparatus] => keratan sulfate ii (core 4-linked) [extracellular space]

136. keratan sulfate I transport, golgi to extracellular (KSIt)
   keratan sulfate i [Golgi apparatus] => keratan sulfate i [extracellular space]

137. lactose transport from Golgi to extracellular (via vesicle) (LCTStg)
   lactose c12h22o11 [Golgi apparatus] => lactose c12h22o11 [extracellular space]

138. mannose transport (uniport) (MANt1r)
   d-mannose [extracellular space] <=> d-mannose [cytosol]
   Genes: Slc2a1 or Slc2a2 or LOC100770570

139. n2m2nmasn transport, Golgi to extracellular (N2M2NMASNt)
   n-acetyl-beta-d-glucosaminyl-1,2-alpha-d-mannosyl-1,3-(n-acetyl-beta-d-glucosaminyl-1,2-alpha-d-mannosyl-1,6)-(n-acetyl-beta-d-glucosaminyl-1,4)-beta-d-mannosyl-1,4-n-acetyl-beta-d-glucosaminyl-r [Golgi apparatus] => n-acetyl-beta-d-glucosaminyl-1,2-alpha-d-mannosyl-1,3-(n-acetyl-beta-d-glucosaminyl-1,2-alpha-d-mannosyl-1,6)-(n-acetyl-beta-d-glucosaminyl-1,4)-beta-d-mannosyl-1,4-n-acetyl-beta-d-glucosaminyl-r [extracellular space]

140. Na+/K+ exchanging ATPase (NaKt), EC 3.6.3.9
   atp c10h12n5o13p3 [cytosol] + h2o [cytosol] + 3 sodium [cytosol] + 2 potassium [extracellular space] => H+ [cytosol] + phosphate [cytosol] + adp c10h12n5o10p2 [cytosol] + 3 sodium [extracellular space] + 2 potassium [cytosol]
   Genes: (Atp1b1 and Atp1a3) or (Atp1b1 and Atp1a4) or (Atp1b1 and Atp1a2) or (Atp1b1 and Atp1a1) or (Atp1b2 and Atp1a3) or (Atp1b2 and Atp1a4) or (Atp1b2 and Atp1a2) or (Atp1b2 and Atp1a1) or (Atp1b3 and Atp1a3) or (Atp1b3 and Atp1a4) or (Atp1b3 and Atp1a2) or (Atp1b3 and Atp1a1)

141. K+-Cl- cotransport (KCCt)
   potassium [extracellular space] + chloride [extracellular space] <=> potassium [cytosol] + chloride [cytosol]
   Genes: Slc12a7 or Slc12a5 or Slc12a6 or Slc12a4

142. glycine reversible transport via sodium and chloride symport (2:1:1) (GLYt7_211_r)
   glycine [extracellular space] + 2 sodium [extracellular space] + chloride [extracellular space] <=> glycine [cytosol] + 2 sodium [cytosol] + chloride [cytosol]
   Genes: (Slc6a18 and Cltrn) or (Slc6a18 and Ace2) or Slc6a9

143. K+-Cl- cotransporter (NH4+) (KCC2t)
   ammonium [extracellular space] + chloride [extracellular space] <=> ammonium [cytosol] + chloride [cytosol]
   Genes: Slc12a4 or Slc12a7 or Slc12a6 or Slc12a5

144. sulfate transport via chloride countertransport (2:2) (SO4CLtex)
   sulfate [extracellular space] + 2 chloride [cytosol] => sulfate [cytosol] + 2 chloride [extracellular space]
   Genes: Slc26a1 or Slc26a2 or Slc26a7 or Slc26a8 or Slc26a9 or Slc26a11

145. transport of taurine into the intestinal cells by beta transport system (TAUBETAtc)
   taurine c2h7no3s [extracellular space] + 2 sodium [extracellular space] + chloride [extracellular space] => 2 sodium [cytosol] + chloride [cytosol] + taurine c2h7no3s [cytosol]
   Genes: Slc6a6

146. taurine transport (sodium symport) (2:1) (TAURt4_2_r)
   taurine c2h7no3s [extracellular space] + 2 sodium [extracellular space] <=> 2 sodium [cytosol] + taurine c2h7no3s [cytosol]
   Genes: Slc6a6